Propanoate metabolism in Clostridium perfringens ATCC 13124
Subsystem of AGORA 1.03 Clostridium perfringens ATCC 13124, a genome-scale metabolic model of Clostridium perfringens ATCC 13124. It holds 10 reactions and 7 genes.

reaction | equation | compartment | EC | gene rule | PMID
2HBO: 2-Hydroxybutyrate:NAD+ Oxidoreductase | 2-Hydroxybutyrate + NAD+ <-> 2-Oxobutanoate + H+ + NADH | cytosol | 1.1.1.27 | g.203.peg.2629 | -
OBTFL: 2-Oxobutanoate formate lyase | 2-Oxobutanoate + CoA -> Formate + Propanoyl-CoA | cytosol | 2.3.1, 2.3.1.54 | g.203.peg.534 | -
LACCOAT: Lactoyl-CoA:propanoate CoA-transferase | (S)-lactate + Propanoyl-CoA <-> Lactoyl-CoA + propionate | cytosol | - | - | -
LACCOAD: Lactoyl-CoA dehydratase | Lactoyl-CoA -> H2O + acryloyl-CoA(4-) | cytosol | - | - | -
PPCOA_FDX_OX: propanoyl-CoA:electron-transfer flavoprotein 2,3-oxidoreductase | Reduced ferredoxin + acryloyl-CoA(4-) <-> Oxidized ferredoxin + Propanoyl-CoA | cytosol | - | - | -
PTA2: Phosphate acetyltransferase | phosphate + Propanoyl-CoA -> CoA + Propanoyl phosphate | cytosol | 2.3.1.222, 2.3.1.8 | g.203.peg.1414 | -
PPAKr: Propionate kinase | ADP + Propanoyl phosphate <-> ATP + propionate | cytosol | 2.7.2.15 | g.203.peg.1005 or g.203.peg.1856 | -
PYRCT: S 2 Methyl 3 oxopropanoyl CoA pyruvate carboxyltransferase | (S)-methylmalonyl-CoA(5-) + pyruvate <-> Oxaloacetate + Propanoyl-CoA | cytosol | - | g.203.peg.168 | -
MALCOAPYRCT: Malonyl CoA pyruvate carboxytransferase | Malonyl-CoA + pyruvate <-> Acetyl-CoA + Oxaloacetate | cytosol | - | g.203.peg.168 | -
MMSAD5: 3-Oxopropanoate:NADP+ oxidoreductase (decarboxylating, CoA-acetylating) | CoA + 3-oxopropanoate + NADP+ <-> H+ + Malonyl-CoA + NADPH | cytosol | - | g.203.peg.1325 | -

Genes: g.203.peg.2629, g.203.peg.168, g.203.peg.1325, g.203.peg.534, g.203.peg.1005, g.203.peg.1856, g.203.peg.1414